Primary bile acid biosynthesis in an organism or community that the file does not name
Subsystem of FNEB6-bin-10_model_KBase_model (celawson87/reverseEcology), a genome-scale metabolic model of an organism or community that the file does not name. It holds 9 reactions and 10 genes.
The model file names no subsystems; reactions are grouped by the subsystem or pathway that their identifiers have in BiGG, VMH, KEGG or MetaCyc, so a group may be only a fragment of its pathway.

1. chenodeoxycholoyltaurine amidohydrolase (rxn02796_c0), EC 3.5.1.24, 3.5.1.74
   H2O + Taurochenodeoxycholate ⇌ Taurine + Chenodiol  (cytosol_0)
   Genes: FNEB6-bin-10.genome.CDS.8028 or FNEB6-bin-10.genome.CDS.10360

2. Taurocholate amidohydrolase (rxn02015_c0), EC 3.5.1.24
   H2O + Taurocholate ⇌ Taurine + Cholate  (cytosol_0)
   Genes: FNEB6-bin-10.genome.CDS.8028 or FNEB6-bin-10.genome.CDS.10360

3. choloyl-CoA hydrolase (rxn05049_c0), EC 3.1.2.27
   H2O + Choloyl-CoA ⇌ CoA + 2 H+ + Cholate  (cytosol_0)
   Genes: FNEB6-bin-10.genome.CDS.12781

4. Glycocholate amidohydrolase (rxn04068_c0), EC 3.5.1.24
   H2O + Glycocholate ⇌ Glycine + Cholate  (cytosol_0)
   Genes: FNEB6-bin-10.genome.CDS.8028 or FNEB6-bin-10.genome.CDS.10360

5. Glycochenodeoxycholate amidohydrolase (rxn02795_c0), EC 3.5.1.24
   H2O + Glycochenodeoxycholate ⇌ Glycine + Chenodiol  (cytosol_0)
   Genes: FNEB6-bin-10.genome.CDS.8028 or FNEB6-bin-10.genome.CDS.10360

6. 3alpha 7alpha 12alpha 24 tetrahydroxy 5beta cholestanoyl CoA NAD oxidoreductase (rxn03289_c0), EC 1.1.1.35
   NAD + 3alpha,7alpha,12alpha,24-Tetrahydroxy-5beta-cholestanoyl-CoA ⇌ NADH + H+ + 3alpha,7alpha,12alpha-Trihydroxy-5beta-24-oxocholestanoyl-CoA  (cytosol_0)
   Genes: FNEB6-bin-10.genome.CDS.11577 or FNEB6-bin-10.genome.CDS.13294 or FNEB6-bin-10.genome.CDS.8067 or FNEB6-bin-10.genome.CDS.12542 or FNEB6-bin-10.genome.CDS.7872 or FNEB6-bin-10.genome.CDS.13320

7. 3alpha 7alpha 24 trihydroxy 5beta cholestanoyl CoA NAD oxidoreductase (rxn03287_c0), EC 1.1.1.35
   NAD + 3alpha,7alpha,24-Trihydroxy-5beta-cholestanoyl-CoA ⇌ NADH + H+ + 3alpha,7alpha-Dihydroxy-5beta-24-oxocholestanoyl-CoA  (cytosol_0)
   Genes: FNEB6-bin-10.genome.CDS.13294 or FNEB6-bin-10.genome.CDS.11577 or FNEB6-bin-10.genome.CDS.8067 or FNEB6-bin-10.genome.CDS.13320 or FNEB6-bin-10.genome.CDS.12542 or FNEB6-bin-10.genome.CDS.7872

8. 7alpha 12alpha Dihydroxy 5beta cholestan 3 one NADP delta4 oxidoreductase (rxn03294_c0), EC 1.3.1.3, 1.3.99.6
   NADP + 7alpha,12alpha-Dihydroxy-5beta-cholestan-3-one ⇌ NADPH + H+ + 7alpha,12alpha-Dihydroxycholest-4-en-3-one  (cytosol_0)
   Genes: FNEB6-bin-10.genome.CDS.7569

9. 7alpha Hydroxy 5beta cholestan 3 one NADP delta4 oxidoreductase (rxn03291_c0), EC 1.3.1.3
   NADP + 7alpha-Hydroxy-5beta-cholestan-3-one ⇌ NADPH + H+ + 7alpha-Hydroxycholest-4-en-3-one  (cytosol_0)
   Genes: FNEB6-bin-10.genome.CDS.7569